One subsystem of Mergem of Model Exported from COBRA Toolbox translated to bigg (mergem v1.1.0) (felipeg210303/GEMcompare), a genome-scale metabolic model of an organism or community that the file does not name: 9 reactions.
The model file names no subsystems; reactions are grouped by the subsystem or pathway that their identifiers have in BiGG, VMH, KEGG or MetaCyc, so a group may be only a fragment of its pathway.

1. Peptide deformylase (EC 3.5.1.88)
   H2O + N-Formyl-L-glutamate <=> Formate + L-Glutamate  (cytoplasm)

2. Peptide deformylase (EC 3.5.1.88)
   H2O + N-Formyl-L-aspartate <=> L-Aspartate + Formate  (cytoplasm)

3. Formimidoylglutamase, EC 3.5.3.8
   N-Formimidoyl-L-glutamate + H2O => Formamide + L-Glutamate  (cytoplasm)

4. Phosphoribosyl AMP cyclohydrolase, EC 3.5.4.19
   H2O + H+ + 1-(5-Phosphoribosyl)-AMP => 1-(5-Phosphoribosyl)-5-[(5-phosphoribosylamino)methylideneamino]imidazole-4-carboxamide  (cytoplasm)

5. Imidazole glycerol 3 phosphate synthase, EC 2.4.2.-, 4.1.3.-, 4.3.2.
   L-Glutamine + 5-[(5-phospho-1-deoxyribulos-1-ylamino)methylideneamino]-1-(5-phosphoribosyl)imidazole-4-carboxamide => 5-Amino-1-(5-Phospho-D-ribosyl)imidazole-4-carboxamide + D-erythro-1-(Imidazol-4-yl)glycerol 3-phosphate + L-Glutamate + 2 H+  (cytoplasm)

6. Imidazoleglycerol-phosphate dehydratase, EC 4.2.1.19
   D-erythro-1-(Imidazol-4-yl)glycerol 3-phosphate => H2O + 3-(Imidazol-4-yl)-2-oxopropyl phosphate  (cytoplasm)

7. Histidinol dehydrogenase, EC 1.1.1.23
   H2O + L-Histidinol + 2 Nicotinamide adenine dinucleotide => 3 H+ + L-Histidine + 2 Nicotinamide adenine dinucleotide - reduced  (cytoplasm)

8. histidinol dehydrogenase (EC 1.1.1.23)
   H2O + L-Histidinal|L-histidinal + Nicotinamide adenine dinucleotide <=> 2 H+ + L-Histidine + Nicotinamide adenine dinucleotide - reduced  (cytoplasm)

9. histidinol dehydrogenase (EC 1.1.1.23)
   L-Histidinol + Nicotinamide adenine dinucleotide <=> H+ + L-Histidinal|L-histidinal + Nicotinamide adenine dinucleotide - reduced  (cytoplasm)

Subsystem: Histidine metabolism